One subsystem of 698737.3 (emmamglass/PATHGENN), a genome-scale metabolic model of Staphylococcus lugdunensis HKU09-01: 5 reactions and 5 genes.
The model file names no subsystems; reactions are grouped by the subsystem or pathway that their identifiers have in BiGG, VMH, KEGG or MetaCyc, so a group may be only a fragment of its pathway.
Identifiers like std:SPPN_10495 are KEGG genes, often of other species, which seem to stand in for this genome's matching genes.

1. Alcohol:Nad+ Oxidoreductase, EC 1.1.1.1
   (2-Naphthyl)methanol + NAD ⇌ 2-Naphthaldehyde + NADH + H+  (cytosol)
   Genes: std:SPPN_10495 or slg:SLGD_02225 or reh:H16_B1699

2. 1-Hydroxymethylnaphthalene:Nad+ Oxidoreductase, EC 1.1.1.1
   1-Naphthalenemethanol + NAD ⇌ 1-Naphthaldehyde + NADH + H+  (cytosol)
   Genes: std:SPPN_10495 or slg:SLGD_02225 or reh:H16_B1699

3. Salicylate,Nadh:Oxygen Oxidoreductase (1-Hydroxylating,Decarboxylating), EC 1.14.13.1
   m-Cresotic acid + NADH + O2 + 2 H+ → H2O + NAD + CO2 + 4-Methylcatechol  (cytosol)
   Genes: sgv:B1H19_08400 or amr:AM1_2165

4. Salicylate,Nadh:Oxygen Oxidoreductase (1-Hydroxylating,Decarboxylating), EC 1.14.13.1
   3-Methylsalicylate + NADH + O2 + 2 H+ → H2O + NAD + CO2 + 3-Methylcatechol  (cytosol)
   Genes: sgv:B1H19_08400 or amr:AM1_2165

5. Salicylate,Nadh:Oxygen Oxidoreductase (1-Hydroxylating,Decarboxylating), EC 1.14.13.1
   4-Hydroxymethylsalicylate + NADH + O2 + 2 H+ → 4-Hydroxymethylcatechol + H2O + NAD + CO2  (cytosol)
   Genes: sgv:B1H19_08400 or amr:AM1_2165

Genes: std:SPPN_10495, slg:SLGD_02225, reh:H16_B1699, sgv:B1H19_08400, amr:AM1_2165

Subsystem: Naphthalene degradation